One subsystem of Draft network from bsub st, a genome-scale metabolic model of Ralstonia pseudosolanacearum GMI1000: 8 reactions and 22 genes.

reaction | equation | compartment | EC | gene rule | PMID
Heme O synthase | H2O + Farnesyl diphosphate + Protoheme -> Heme O + H + Diphosphate | cytosol | 2.5.1.- | (no_ortholog) or (RSc0372) | -
ATP synthase four protons for one ATP | ADP [cytosol] + 4 H [extracellular space] + Phosphate [cytosol] <-> H2O [cytosol] + ATP [cytosol] + 3 H [cytosol] | several | 3.6.3.14 | RSc3323 and RSc3316 and RSc3317 and RSc3318 and RSc3319 and no_ortholog | -
thioredoxin reductase NADPH | Oxidized thioredoxin + Nicotinamide adenine dinucleotide phosphate reduced + H -> NADP+ + Reduced thioredoxin | cytosol | 1.8.1.9 | (RSc2342) or (RSc1139) or (no_ortholog) | -
formate dehydrogenase | Formate + NAD+ -> CO2 + Nicotinamide adenine dinucleotide reduced | cytosol | 1.2.1.2 | (RSc2367 and no_ortholog) or (RSc2859 and RSc2367) or (RSc2373 and RSc2367) | -
nitrate reductase | Menaquinol 7 [cytosol] + 2 H [cytosol] + Nitrate [cytosol] -> 2 H [extracellular space] + Menaquinone 7 [cytosol] + Nitrite [cytosol] + H2O [cytosol] | several | 1.7.99.4 | (RSp0975 and RSp0976 and RSp0974) or (RSp1219 and no_ortholog) | -
NADH dehydrogenase Menaquinone 7 no proton | Nicotinamide adenine dinucleotide reduced + Menaquinone 7 + H -> Menaquinol 7 + NAD+ | cytosol | 1.6.5.3 | (RSc2229) or (no_ortholog) | -
menauinol oxidase 72 protons | 4 H [cytosol] + Menaquinol 7 [cytosol] + 0.5 O2 [cytosol] -> Menaquinone 7 [cytosol] + 4 H [extracellular space] + H2O [cytosol] | several | - | RSc2917 and RSc2916 and RSc2915 and no_ortholog | -
menaquinol oxidase 71 protons | Menaquinol 7 [cytosol] + 0.5 O2 [cytosol] + 2 H [cytosol] -> H2O [cytosol] + Menaquinone 7 [cytosol] + 2 H [extracellular space] | several | - | (RSp1207 and RSp1206) or (no_ortholog) | -

Genes: RSp0975, RSp0976, RSp0974, RSp1219, no_ortholog, RSc0372, RSc3323, RSc3316, RSc3317, RSc3318, RSc3319, RSc2342, RSc1139, RSc2367, RSc2859, RSc2373, RSc2229, RSc2917, RSc2916, RSc2915, RSp1207, RSp1206

Subsystem: Membrane bioenergetics